Viral life cycle - HIV-1 - Bifidobacterium breve JCM 7019
KEGG pathway bbrc03250
Organism: Bifidobacterium breve JCM 7019 (Prokaryotes > Bacteria > Actinomycetota > Bifidobacterium)
Genes are placed on KEGG's reference pathway by orthology. The organism may not use every step.
Class: Genetic Information Processing > Information processing in viruses

Genes
B7019_1253: Peptidyl-prolyl cis-trans isomerase [K03767; EC 5.2.1.8]
